coenzyme A biosynthesis III (archaea) in Opitutus sp. GAS368
Subsystem of Opitutus_sp_GAS368 (AuReMe/HoloInteract), a genome-scale metabolic model of Opitutus sp. GAS368. It holds 3 reactions and 2 genes.

- (R)-4'-phosphopantothenate + L-cysteine + CTP -> (R)-4'-phosphopantothenoyl-L-cysteine + diphosphate + CMP + H+ in the cytosol. bifunctional phosphopantothenoylcysteine decarboxylase/phosphopantothenate--cysteine ligase CoaBC, encoded by BLU29_RS01410.
- H+ + (R)-4'-phosphopantothenoyl-L-cysteine -> 4'-phosphopantetheine + CO2 in the cytosol. bifunctional phosphopantothenoylcysteine decarboxylase/phosphopantothenate--cysteine ligase CoaBC, encoded by BLU29_RS01410.
- H+ + 4'-phosphopantetheine + ATP -> 3'-dephospho-CoA + diphosphate in the cytosol. pantetheine-phosphate adenylyltransferase, encoded by BLU29_RS17430.

Genes: BLU29_RS01410, BLU29_RS17430